KBase model GCF_001027545.1: Riboflavin metabolism
Organism: Endomicrobium proavitum
9 reactions and 5 genes.
The model file names no subsystems; reactions are grouped by the subsystem or pathway that their identifiers have in BiGG, VMH, KEGG or MetaCyc, so a group may be only a fragment of its pathway.

reaction | equation | compartment | EC | gene rule | PMID
rxn05040_c0: D-ribulose 5-phosphate formate-lyase (L-3,4-dihydroxybutan-2-one 4-phosphate-forming) | D-Ribulose5-phosphate -> Formate + H+ + 3-4-dihydroxy-2-butanone4-phosphate | cytosol | 4.1.99.12 | Epro_RS03010 | -
rxn03080_c0: 5-amino-6-(D-ribitylamino)uracil butanedionetransferase | 4--1-D-Ribitylamino-5-aminouracil + 3-4-dihydroxy-2-butanone4-phosphate <-> 2 H2O + Phosphate + H+ + 6-7-Dimethyl-8--1-D-ribityllumazine | cytosol | 2.5.1.78 | Epro_RS03005 | -
rxn00048_c0: 6,7-Dimethyl-8-(1-D-ribityl)lumazine:6,7-dimethyl-8-(1-D-ribityl)lumazine 2,3-butanediyltransferase | H+ + 2 6-7-Dimethyl-8--1-D-ribityllumazine -> Riboflavin + 4--1-D-Ribitylamino-5-aminouracil | cytosol | 2.5.1.9 | Epro_RS03015 | -
rxn00392_c0: ATP:riboflavin 5'-phosphotransferase | ATP + Riboflavin <-> ADP + FMN + H+ | cytosol | 2.7.1.26 | Epro_RS04045 | -
rxn00122_c0: ATP:FMN adenylyltransferase | ATP + FMN -> PPi + FAD | cytosol | 2.7.7.2 | Epro_RS04045 | -
rxn00300_c0: GTP 7,8-8,9-dihydrolase (diphosphate-forming) | 3 H2O + GTP -> PPi + Formate + 3 H+ + 2,5-Diamino-6-(5'-phosphoribosylamino)-4-pyrimidineone | cytosol | 3.5.4.25 | Epro_RS03010 | -
rxn02475_c0: 2,5-Diamino-6-hydroxy-4-(5-phosphoribosylamino)-pyrimidine 2-aminohydrolase | H2O + H+ + 2,5-Diamino-6-(5'-phosphoribosylamino)-4-pyrimidineone -> NH3 + 5-Amino-6--5-phosphoribosylaminouracil | cytosol | 3.5.4.26 | Epro_RS03020 | -
rxn02474_c0: 5-amino-6-(5-phosphoribitylamino)uracil:NADP+ 1'-oxidoreductase | NADP + 5-Amino-6--5-phosphoribitylaminouracil <-> NADPH + H+ + 5-Amino-6--5-phosphoribosylaminouracil | cytosol | 1.1.1.193 | Epro_RS03020 | -
rxn05039_c0: pyrimidine phosphatase | H2O + 5-Amino-6--5-phosphoribitylaminouracil -> Phosphate + 4--1-D-Ribitylamino-5-aminouracil | cytosol | 3.1.3.-, 3.1.3.104 | - | -